Xylene degradation in Terriglobus roseus (strain DSM 18391 / NRRL B-41598 / KBS 63)
Subsystem of Path2Models BMID000000142588, a genome-scale metabolic model of Terriglobus roseus (strain DSM 18391 / NRRL B-41598 / KBS 63). It holds 1 reaction and 1 gene.
The model assigns no subsystems; reactions are grouped by the KEGG pathway of their KEGG reaction, so a group may be only a fragment of its pathway. Arrows are two-way because the pipeline did not curate directions.

reaction | equation | compartment | EC | gene rule | PMID
2-Hydroxy-5-methyl-cis,cis-muconate 2-Oxo-5-methyl-cis-muconate isomerase | 2-Hydroxy-5-methyl-cis,cis-muconate <-> 5-methyl-2-oxo-3-hexene-1,6-dioate | intracellular | 5.3.2.- | Terro_0198 | -